One subsystem of Escherichia_coli_K12_SEED_model (ErlonMendes/Engenharia-Quimica-MATLAB), a genome-scale metabolic model of Escherichia coli K-12: 4 reactions and 5 genes.

1. D-galactarate hydro-lyase, EC 4.2.1.42
   D-Mucic acid → H2O + 5-Dehydro-4-deoxy-D-glucarate  (cytosol)
   Genes: peg.3073

2. 5-Dehydro-4-deoxy-D-glucarate tartronate-semialdehyde-lyase, EC 4.1.2.20
   5-Dehydro-4-deoxy-D-glucarate ⇌ Pyruvate + Tartronate semialdehyde  (cytosol)
   Genes: peg.3071

3. (R)-Glycerate:NAD+ oxidoreductase, EC 1.1.1.60
   NAD + Glycerate ⇌ NADH + H+ + Tartronate semialdehyde  (cytosol)
   Genes: (peg.3070) or (peg.505)

4. D-Glucarate hydro-lyase, EC 4.2.1.40
   D-Glucarate → H2O + 5-Dehydro-4-deoxy-D-glucarate  (cytosol)
   Genes: peg.2743

Subsystem: D-galactarate, D-glucarate and D-glycerate catabolism